protein (wtscott31/megasphaera-mjr8396c-gem): S-methyl-5-thio-alpha-D-ribose 1-phosphate degradation III
Organism: Bifidobacterium adolescentis
3 reactions and 4 genes.

reaction | equation | compartment | EC | gene rule | PMID
O-acetyl-L-homoserine:methanethiol 3-amino-3-carboxypropyltransferase | MTTL + O-Acetyl-L-homoserine => H+ + L-Methionine + Acetate | cytosol | 2.5.1.49 | WP_003808298.1 or WP_003808765.1 or WP_130081990.1 | -
O-acetyl-L-homoserine:hydrogen sulfide S-(3-amino-3-carboxypropyl)transferase | O-Acetyl-L-homoserine + H2S => Acetate + Homocysteine | cytosol | 2.5.1.49 | WP_003808298.1 or WP_003808765.1 or WP_130081990.1 | -
O3-acetyl-L-serine:thiosulfate 2-amino-2-carboxyethyltransferase (reducing, L-cysteine-forming) | O-Acetyl-L-serine + H2S2O3 + trdrd => H+ + Acetate + L-Cysteine + Sulfite + trdox | cytosol | 2.5.1.49 | WP_003808298.1 or WP_003808765.1 or WP_038444237.1 or WP_130081990.1 | -